# Integrated stress response (ISR) signaling pathway - Methylomonas sp. LL1
KEGG pathway mell04156
Organism: Methylomonas sp. LL1 (Prokaryotes > Bacteria > other Gammaproteobacteria > Methylomonas)
Derived from the reference map by orthology, which does not show that the pathway is active here.
Class: Cellular Processes > Cell growth and death

[Genes]
- htpG (IVG45_14320): molecular chaperone HtpG [K04079]
- IVG45_11075: tRNA-Met [K14230]
- IVG45_20265: tRNA-Ile [K14230]
- IVG45_21135: tRNA-Met [K14230]
- dnaK (IVG45_00555): molecular chaperone DnaK [K04043]
- groL (IVG45_11685): chaperonin GroEL [K04077; EC 5.6.1.7]
- groEL (IVG45_15835): chaperonin GroEL [K04077; EC 5.6.1.7]
